One subsystem of AGORA2 Helicobacter pylori NQ4228, a genome-scale metabolic model of Helicobacter pylori NQ4228, version 2.01: 9 reactions and 11 genes.
Reactions are grouped by the subsystem they have in other AGORA2 strains.

reaction | equation | compartment | EC | gene rule | PMID
Mannose-1-Phosphate Guanylyltransferase (GDP) | GDP + H+ + D-Mannose 1-phosphate → GDP-alpha-D-mannose(2-) + phosphate | cytoplasm | 2.7.7.22 | DV45_RS03580 or DV45_RS03580 | -
GDP-D-Mannose Dehydratase | GDP-alpha-D-mannose(2-) → GDP-4-dehydro-6-deoxy-alpha-D-mannose(2-) + H2O | cytoplasm | 4.2.1.47 | WP_000659794.1 or DV45_RS03585 | -
GDP-L-Fucose Synthase | GDP-4-dehydro-6-deoxy-alpha-D-mannose(2-) + H+ + NADPH → GDP-L-fucose(2-) + NADP+ | cytoplasm | 1.1.1.271 | DV45_RS03590 | -
Phosphomannomutase | D-Mannose 1-phosphate ⇌ D-Mannose 6-phosphate | cytoplasm | 5.4.2.8 | DV45_RS09525 | -
Mannose-6-Phosphate Isomerase | D-Mannose 6-phosphate ⇌ D-Fructose 6-phosphate | cytoplasm | 5.3.1.8 | DV45_RS03580 | -
salicylaldehyde:NAD+ oxidoreductase | H2O + NAD+ + Salicylaldehyde ⇌ 2 H+ + NADH + Salicylic acid, o-Hydroxybenzoic acid | cytoplasm | - | WP_000860931.1 or DV45_RS09060 | -
xylose isomerase | D-glucose ⇌ D-Fructose | cytoplasm | 5.3.1.5 | DV45_RS08935 or WP_000957567.1 | -
Ketohexokinase | ATP + D-Fructose → ADP + D-Fructose 1-phosphate + H+ | cytoplasm | 2.7.1.3 | WP_025446042.1 | -
D-Fructose 1-Phosphate D-Glyceraldehyde-3-Phosphate-Lyase | D-Fructose 1-phosphate ⇌ Dihydroxyacetone phosphate + D-Glyceraldehyde | cytoplasm | 4.1.2.13 | DV45_RS04230 | -

Subsystem: Fructose and mannose metabolism